One subsystem of 1383068.3 (emmamglass/PATHGENN), a genome-scale metabolic model of Campylobacter jejuni subsp. jejuni 00-2544: 18 reactions and 21 genes.
The model file names no subsystems; reactions are grouped by the subsystem or pathway that their identifiers have in BiGG, VMH, KEGG or MetaCyc, so a group may be only a fragment of its pathway.
The model names genes by KEGG entries, such as pub:SAR11_1068. These are probably homologs, not this organism's own genes.

1. L-Arogenate hydro-lyase (decarboxylating), EC 4.2.1.51, 4.2.1.91
   Pretyrosine + H+ → H2O + CO2 + L-Phenylalanine  (cytosol)
   Genes: pub:SAR11_1068 or peg:E5R92_00700 or mgry:MSR1_10190 or ror:RORB6_24320 or cje:Cj0316

2. ATP:shikimate 3-phosphotransferase, EC 2.7.1.71
   Shikimate + ATP ⇌ 3-phosphoshikimate + ADP + H+  (cytosol)
   Genes: cjs:CJS3_0377

3. 3-Phosphoshikimate 1-Carboxyvinyltransferase, EC 2.5.1.19
   Phosphoenolpyruvate + 3-phosphoshikimate → Phosphate + 5-O--1-Carboxyvinyl-3-phosphoshikimate  (cytosol)
   Genes: cje:Cj0895c

4. Chorismate Synthase, EC 4.2.3.5
   5-O--1-Carboxyvinyl-3-phosphoshikimate → Phosphate + Chorismate  (cytosol)
   Genes: cje:Cj1634c

5. ANS, EC 4.1.3.27
   L-Glutamine + Chorismate → Pyruvate + L-Glutamate + H+ + Anthranilate  (cytosol)
   Genes: cje:Cj0345 or cje:Cj0346 or fgu:SD28_04440

6. ANPRT, EC 2.4.2.18
   Anthranilate + PRPP → N-5-phosphoribosyl-anthranilate + PPi + H+  (cytosol)
   Genes: daa:AKL17_1428 or cje:Cj0346

7. Pra Isomerase, EC 5.3.1.24
   N-5-phosphoribosyl-anthranilate ⇌ 1-(2-carboxyphenylamino)-1-deoxyribulose 5-phosphate  (cytosol)
   Genes: cje:Cj0347

8. 1-(2-Carboxyphenylamino)-1-deoxy-D-ribulose-5-phosphate, EC 4.1.1.48
   1-(2-carboxyphenylamino)-1-deoxyribulose 5-phosphate + H+ → CO2 + Indoleglycerol phosphate + H2O  (cytosol)
   Genes: cje:Cj0498

9. (1S,2R)-1-C-(Indol-3-Yl)Glycerol 3-Phosphate D-Glyceraldehyde-3-Phosphate-Lyase, EC 4.1.2.8, 4.2.1.20
   Indoleglycerol phosphate ⇌ indol + Glyceraldehyde3-phosphate  (cytosol)
   Genes: cje:Cj0349 or cje:Cj0348

10. L-Serine hydro-lyase (adding indoleglycerol-phosphate), EC 4.2.1.122, 4.2.1.20
   L-Serine + indol → L-Tryptophan + H2O  (cytosol)
   Genes: cje:Cj0349 or cje:Cj0348

11. Chorismate Pyruvate-Lyase (Amino-Accepting; Anthranilate-Forming), EC 4.1.3.27
   NH3 + Chorismate → H2O + Pyruvate + H+ + Anthranilate  (cytosol)
   Genes: cje:Cj0345 or cje:Cj0346 or fgu:SD28_04440

12. Chorismate Mutase, EC 5.4.99.5
   Chorismate → Prephenate  (cytosol)
   Genes: cje:Cj0316

13. Prephenate Dehydratase, EC 4.2.1.51, 4.2.1.91
   Prephenate + H+ → H2O + CO2 + Phenylpyruvate  (cytosol)
   Genes: pub:SAR11_1068 or peg:E5R92_00700 or mgry:MSR1_10190 or ror:RORB6_24320 or cje:Cj0316

14. Prephenate Dehydrogenase, EC 1.3.1.12
   NAD + Prephenate → NADH + CO2 + p-hydroxyphenylpyruvate  (cytosol)
   Genes: cju:C8J_0123

15. Dahpsyn-Rxn.N, EC 2.5.1.54, 4.1.2.15
   H2O + Phosphoenolpyruvate + D-Erythrose4-phosphate → DAHP + Phosphate  (cytosol)
   Genes: cje:Cj0716

16. 3-Dehydroquinate-Synthase-Rxn.D, EC 4.2.3.4
   DAHP → 5-Dehydroquinate + Phosphate  (cytosol)
   Genes: cje:Cj1008c

17. 3-DEHYDROQUINATE-DEHYDRATASE-RXN, EC 4.2.1.10
   5-Dehydroquinate ⇌ H2O + 3-Dehydroshikimate  (cytosol)
   Genes: cje:Cj0066c

18. Shikimate 5-Dehydrogenase, EC 1.1.1.25, 1.1.1.282
   NADP + Shikimate ⇌ 3-Dehydroshikimate + NADPH + H+  (cytosol)
   Genes: cji:CJSA_0378

Subsystem: Phenylalanine, tyrosine and tryptophan biosynthesis